2702.97 (emmamglass/bacterialvaginosis_interactions): Selenocompound metabolism
Organism: Gardnerella vaginalis
4 reactions and 11 genes.
The model file names no subsystems; reactions are grouped by the subsystem or pathway that their identifiers have in BiGG, VMH, KEGG or MetaCyc, so a group may be only a fragment of its pathway.
Identifiers like cmr:Cycma_1744 are KEGG genes, often of other species, which seem to stand in for this genome's matching genes.

1. Hydrogen selenide:NADP+ oxidoreductase (rxn32752_c), EC 1.8.1.-, 1.8.1.9
   Selenite + 3 NADPH + 4 H+ <=> Selenide + 3 H2O + 3 NADP  (cytosol)
   Genes: cmr:Cycma_1744 or gvg:HMPREF0421_20118 or tvo:TVG1183005 or tsm:ASU32_13775

2. methaneselenol:NADP+ oxidoreductase (rxn16213_c), EC 1.8.1.9
   Methylselenic acid + 2 NADPH + 3 H+ <=> Methaneselenol + 2 H2O + 2 NADP  (cytosol)
   Genes: cmr:Cycma_1744 or gvg:HMPREF0421_20118 or tvo:TVG1183005 or tsm:ASU32_13775

3. ATP:selenate adenylyltransferase (rxn23129_c), EC 2.7.7.4
   Selenate + ATP <=> PPi + Adenylylselenate  (cytosol)
   Genes: gak:X907_0578 or rpe:RPE_1761 or abq:ABAZ39_06030 or pmob:HG718_01310 or azt:TSH58p_03810

4. 5-methyltetrahydropteroyltri-L-glutamate:L-selenohomocysteine Se-methyltransferase (rxn16206_c), EC 2.1.1.13, 2.1.1.14
   5-Methyltetrahydropteroyltri-L-glutamate + Selenohomocysteine <=> Tetrahydropteroyltri-L-glutamate + Selenomethionine  (cytosol)
   Genes: gvh:HMPREF9231_0819 or daa:AKL17_2636